One subsystem of S_typhimurium_LT2 (behzadk/ParaGEM), a genome-scale metabolic model of an organism or community that the file does not name: 14 reactions and 17 genes.
The model file names no subsystems; reactions are grouped by the subsystem or pathway that their identifiers have in BiGG, VMH, KEGG or MetaCyc, so a group may be only a fragment of its pathway.

1. 4-(2-Aminoethyl)-1,2-benzenediol:oxygen oxidoreductase(deaminating)(flavin-containing), EC 1.4.99.4
   Dopamine + H2O + O2 => 3,4-Dihydroxyphenylacetaldehyde + Hydrogen peroxide + Ammonium  (periplasm)

2. Allantoinase, EC 3.5.2.5
   Allantoin + H2O => Allantoate + H+  (cytosol)
   Genes: AAL19477_1

3. Carbamate kinase, EC 2.7.2.2
   ATP + CO2 + Ammonium <=> ADP + Carbamoyl phosphate + 2 H+  (cytosol)
   Genes: AAL19486_1 or AAL23285_1

4. Cyanate aminohydrolase, EC 4.2.1.104
   Cyanate + 3 H+ + Bicarbonate => 2 CO2 + Ammonium  (cytosol)

5. NADH:flavorubredoxin oxidoreductase, EC 1.7.1.14
   H+ + Nicotinamide adenine dinucleotide - reduced + 2 Nitric oxide => H2O + Nitrous oxide + Nicotinamide adenine dinucleotide  (cytosol)
   Genes: (AAL20452_1 and AAL21721_1) or (AAL21720_1 and AAL21721_1)

6. Nitrate reductase (Ubiquinol-8)
   Ubiquinol-8 [cytosol] + Nitrate [periplasm] => Ubiquinone-8 [cytosol] + H2O [periplasm] + Nitrite [periplasm]
   Genes: AAL21157_1 and AAL21158_1 and AAL21159_1 and AAL21160_1 and AAL21161_1

7. Nitrite Reductase (Ubiquinole-8, periplasm)
   3 Ubiquinol-8 [cytosol] + 2 H+ [periplasm] + Nitrite [periplasm] => 3 Ubiquinone-8 [cytosol] + 2 H2O [periplasm] + Ammonium [periplasm]
   Genes: AAL23101_1 and AAL23102_1 and AAL23103_1 and AAL23104_1

8. Nitrite Reductase (Menaquinole-8, periplasm)
   3 Menaquinol 8 [cytosol] + 2 H+ [periplasm] + Nitrite [periplasm] => 3 Menaquinone 8 [cytosol] + 2 H2O [periplasm] + Ammonium [periplasm]
   Genes: AAL23101_1 and AAL23102_1 and AAL23103_1 and AAL23104_1

9. Nitrate reductase (Menaquinol-8) (periplasm), EC 1.7.99.4
   Menaquinol 8 [cytosol] + Nitrate [periplasm] => Menaquinone 8 [cytosol] + H2O [periplasm] + Nitrite [periplasm]
   Genes: AAL21157_1 and AAL21158_1 and AAL21161_1

10. Nitric oxide dioxygenase, EC 1.14.12.17
   Nicotinamide adenine dinucleotide - reduced + 2 Nitric oxide + 2 O2 => H+ + Nicotinamide adenine dinucleotide + 2 Nitrate  (cytosol)
   Genes: AAL21450_1

11. Nitrate reductase (Cytochrome c) periplasmic
   4 H+ [cytosol] + Nitrate [cytosol] + 2 Ferrocytochrome C [cytosol] => H2O [cytosol] + Nitrite [cytosol] + 2 H+ [periplasm] + 2 Ferricytochrome c [cytosol]

12. Nitric oxide dioxygenase, EC 1.14.12.17
   Nicotinamide adenine dinucleotide phosphate - reduced + 2 Nitric oxide + 2 O2 => H+ + Nicotinamide adenine dinucleotide phosphate + 2 Nitrate  (cytosol)
   Genes: AAL21450_1

13. Tyramine:oxygen oxidoreductase(deaminating)(flavin-containing) (periplasm), EC 1.4.99.4
   H2O + O2 + Tyramine => 4-Hydroxyphenylacetaldehyde + Hydrogen peroxide + Ammonium  (periplasm)

14. Ureidoglycolate hydrolase, EC 3.5.3.19
   2 H+ + H2O + (-)-Ureidoglycolate => CO2 + Glyoxylate + 2 Ammonium  (cytosol)
   Genes: AAL19469_1

Subsystem: Nitrogen metabolism